Base excision repair - Lacticaseibacillus rhamnosus LOCK900
KEGG pathway lro03410
Organism: Lacticaseibacillus rhamnosus LOCK900 (Prokaryotes > Bacteria > Bacilli > Lacticaseibacillus)
Projected from a reference pathway through KEGG orthologs, so not all of it need apply to this organism.
Class: Genetic Information Processing > Replication and repair

## Genes
LOCK900_1462: Endonuclease III [K10773; EC 3.2.2.-, 4.2.99.18]
LOCK900_0926: Uracil-DNA glycosylase [K03648; EC 3.2.2.27]
LOCK900_0619: A/G-specific adenine glycosylase [K03575; EC 3.2.2.31]
LOCK900_1520: DNA-3-methyladenine glycosylase II [K03652; EC 3.2.2.21]
LOCK900_1699: Formamidopyrimidine-DNA glycosylase [K10563; EC 3.2.2.23, 4.2.99.18]
LOCK900_0484: DNA-3-methyladenine glycosylase [K01246; EC 3.2.2.20]
LOCK900_2173: DNA-3-methyladenine glycosylase [K01246; EC 3.2.2.20]
LOCK900_0932: Exodeoxyribonuclease III [K01142; EC 3.1.11.2]
LOCK900_1504: Endonuclease IV [K01151; EC 3.1.21.2]
LOCK900_1700: DNA polymerase I [K02335; EC 2.7.7.7]
LOCK900_1541: Single-stranded-DNA-specific exonuclease RecJ [K07462; EC 3.1.-.-]
LOCK900_0988: DNA ligase [K01972; EC 6.5.1.2]
